Pathway: Degradation of flavonoids - Leptolyngbya sp. PCC 7376
KEGG pathway lep00946
Organism: Leptolyngbya sp. PCC 7376 (Prokaryotes > Bacteria > Cyanobacteriota > Picosynechococcus)
The steps and any description are KEGG's general ones. This genome's genes are matched to them by orthology.
Class: Metabolism > Biosynthesis of other secondary metabolites

[Reactions]
- Daidzin => Daidzein. Daidzin + H2O <=> Daidzein + beta-D-Glucose (R13051, EC 3.2.1.21). Catalysed by beta-glucosidase: Lepto7376_1101.
- Genistin => Genistein. Genistin + H2O <=> Genistein + beta-D-Glucose (R13052, EC 3.2.1.21). Catalysed by beta-glucosidase: Lepto7376_1101.
- Isoquercitrin => Quercetin. Isoquercitrin + H2O <=> Quercetin + beta-D-Glucose (R13065, EC 3.2.1.21). Catalysed by beta-glucosidase: Lepto7376_1101.
- Naringenin 7-O-beta-D-glucoside => Naringenin. Naringenin 7-O-beta-D-glucoside + H2O <=> Naringenin + beta-D-Glucose (R13081, EC 3.2.1.21). Catalysed by beta-glucosidase: Lepto7376_1101.
